Cardiolipin Biosynthesis CL(i-12:0/i-20:0/a-13:0/i-19:0)[rac] (SMP0527443)

Organism: Mus musculus
Category: Metabolite Pathway / Metabolic

Description:
Cardiolipin (CL) is an important component of the inner mitochondrial membrane where it constitutes about 20% of the total lipid composition. It is essential for the optimal function of numerous enzymes that are involved in mitochondrial energy metabolism (Wikipedia). Cardiolipin biosynthesis occurs mainly in the mitochondria, but there also exists an alternative synthesis route for CDP-diacylglycerol that takes place in the endoplasmic reticulum. This second route may supplement this pathway. All membrane-localized enzymes are coloured dark green in the image. First, dihydroxyacetone phosphate (or glycerone phosphate) from glycolysis is used by the cytosolic enzyme glycerol-3-phosphate dehydrogenase [NAD(+)] to synthesize sn-glycerol 3-phosphate. Second, the mitochondrial outer membrane enzyme glycerol-3-phosphate acyltransferase esterifies an acyl-group to the sn-1 position of sn-glycerol 3-phosphate to form 1-acyl-sn-glycerol 3-phosphate (lysophosphatidic acid or LPA). Third, the enzyme 1-acyl-sn-glycerol-3-phosphate acyltransferase converts LPA into phosphatidic acid (PA or 1,2-diacyl-sn-glycerol 3-phosphate) by esterifying an acyl-group to the sn-2 position of the glycerol backbone. PA is then transferred to the inner mitochondrial membrane to continue cardiolipin synthesis. Fourth, magnesium-dependent phosphatidate cytidylyltransferase catalyzes the conversion of PA into CDP-diacylglycerol. Fifth, CDP-diacylglycerol--glycerol-3-phosphate 3-phosphatidyltransferase synthesizes phosphatidylglycerophosphate (PGP). Sixth, phosphatidylglycerophosphatase and protein-tyrosine phosphatase dephosphorylates PGP to form phosphatidylglycerol (PG). Last, cardiolipin synthase catalyzes the synthesis of cardiolipin by transferring a phosphatidyl group from a second CDP-diacylglycerol to PG. It requires a divalent metal cation cofactor.

Reactions among these elements:
1. Dihydroxyacetone phosphate + NADH => Glycerol 3-phosphate + NAD; catalysed by Glycerol-3-phosphate dehydrogenase [NAD(+)], cytoplasmic (Gpd1)
2. Isododecanoyl-CoA + Glycerol 3-phosphate => Coenzyme A + LysoPA(i-12:0/0:0); catalysed by Glycerol-3-phosphate acyltransferase
3. LysoPA(i-12:0/0:0) + Isoeicosanoyl-CoA => PA(i-12:0/i-20:0) + Coenzyme A; catalysed by 1-Acyl-sn-glycerol-3-phosphate acyltransferase epsilon
4. Cytidine triphosphate + PA(i-12:0/i-20:0) => Pyrophosphate + CDP-DG(i-12:0/i-20:0); catalysed by Phosphatidate cytidylyltransferase 2
5. CDP-DG(i-12:0/i-20:0) + Glycerol 3-phosphate => PGP(i-12:0/i-20:0) + Cytidine monophosphate; catalysed by CDP-diacylglycerol--glycerol-3-phosphate 3-phosphatidyltransferase, mitochondrial

Proteins:
Glycerol-3-phosphate dehydrogenase [NAD(+)], cytoplasmic (Gpd1, P13707); Glycerol-3-phosphate dehydrogenase [NAD(+)], cytoplasmic (Gpd1, Q5DTS5); 1-Acyl-sn-glycerol-3-phosphate acyltransferase epsilon (Agpat5, Q9D1E8); 1-acyl-sn-glycerol-3-phosphate acyltransferase epsilon (Agpat5, Q8CGN6); Phosphatidate cytidylyltransferase 2 (Cds2, Q99L43); Phosphatidate cytidylyltransferase 2 (Cds2, Q6NSU1); CDP-diacylglycerol--glycerol-3-phosphate 3-phosphatidyltransferase, mitochondrial (Pgs1, Q8BHF7); CDP-diacylglycerol--glycerol-3-phosphate 3-phosphatidyltransferase, mitochondrial (Pgs1, Q8R4R7); Phosphatidylglycerophosphatase and protein-tyrosine phosphatase 1 (Ptpmt1, Q66GT5); Phosphatidylglycerophosphatase and protein-tyrosine phosphatase 1 (Ptpmt1, Q9D622); Glycerol-3-phosphate acyltransferase; Cardiolipin synthase

Genes in the diagram:
Gpam, Crls1

Metabolites:
CDP-DG(a-13:0/i-19:0); CDP-DG(i-12:0/i-20:0); Coenzyme A; Cytidine monophosphate; Cytidine triphosphate; Dihydroxyacetone phosphate; Glycerol 3-phosphate; Hydrogen Ion; Isododecanoyl-CoA; Isoeicosanoyl-CoA; LysoPA(i-12:0/0:0); NAD; NADH; PA(i-12:0/i-20:0); PG(16:0/16:0); PGP(i-12:0/i-20:0); Phosphate; Pyrophosphate; Water

References:
PMID 3027100, PMID 3755721, PMID 3015943, PMID 1721057, PMID 16682971, PMID 16141072